Organism: Rattus norvegicus
Category: Metabolic

Summary
A triglyceride (TG, triacylglycerol, TAG, or triacylglyceride) is an ester derived from glycerol and three fatty acids. Triglycerides are the main constituents of body fat in humans and other animals, as well as vegetable fat. They are also present in the blood to enable the bidirectional transference of adipose fat and blood glucose from the liver, and are a major component of human skin oils (Wikipedia). De novo biosynthesis of triglycerides is also known as the phosphatidic acid pathway, and it is mainly associated with the liver and adipose tissue. All membrane-localized enzymes are coloured dark green in the image. First, dihydroxyacetone phosphate (or glycerone phosphate) from glycolysis is used by the cytosolic enzyme glycerol-3-phosphate dehydrogenase [NAD(+)] to synthesize sn-glycerol 3-phosphate. Second, the mitochondrial outer membrane enzyme glycerol-3-phosphate acyltransferase esterifies an acyl-group to the sn-1 position of sn-glycerol 3-phosphate to form 1-acyl-sn-glycerol 3-phosphate (lysophosphatidic acid or LPA). The next three steps are localized to the endoplasmic reticulum membrane. The enzyme 1-acyl-sn-glycerol-3-phosphate acyltransferase converts LPA into phosphatidic acid (1,2-diacyl-sn-glycerol 3-phosphate) by esterifying an acyl-group to the sn-2 position of the glycerol backbone. Next, magnesium-dependent phosphatidate phosphatase catalyzes the conversion of phosphatidic acid into diacylglycerol. Last, the enzyme diacylglycerol O-acyltransferase synthesizes triacylglycerol from diacylglycerol and a fatty acyl-CoA.

Reactions and transport
1. NADH + Dihydroxyacetone phosphate + Hydrogen Ion => NAD + Glycerol 3-phosphate; catalysed by Glycerol-3-phosphate dehydrogenase [NAD(+)], cytoplasmic (Gpd1l)
2. Pentadecanoyl-CoA + Glycerol 3-phosphate => Coenzyme A + LPA(15:0/0:0); catalysed by Glycerol-3-phosphate acyltransferase 2, mitochondrial (Gpat2)
3. Transport: LPA(15:0/0:0) [Mitochondrial Outer Membrane] => LPA(15:0/0:0) [Endoplasmic Reticulum Membrane]
4. Palmityl-CoA + LPA(15:0/0:0) => Coenzyme A + PA(15:0/16:0); catalysed by 1-acylglycerol-3-phosphate O-acyltransferase 1
5. Water + PA(15:0/16:0) => DG(15:0/16:0/0:0) + Phosphate; catalysed by Lipin 2
6. DG(15:0/16:0/0:0) + Docosanoyl-CoA => Coenzyme A + TG(15:0/16:0/22:0); catalysed by Diacylglycerol O-acyltransferase (Dgat1)

Linked pathways
Glycolysis via Dihydroxyacetone phosphate

Proteins
Glycerol-3-phosphate dehydrogenase [NAD(+)] (Gpd1l, D3ZAP9); Glycerol-3-phosphate acyltransferase 2, mitochondrial (Gpat2, D3ZI76); 1-acylglycerol-3-phosphate O-acyltransferase 1; Lipin 2; Diacylglycerol O-acyltransferase 1 (Dgat1, Q9ERM3)

Metabolites
Coenzyme A; DG(15:0/16:0/0:0); Dihydroxyacetone phosphate; Docosanoyl-CoA; Glycerol 3-phosphate; Hydrogen Ion; LPA(15:0/0:0); NAD; NADH; PA(15:0/16:0); Palmityl-CoA; Pentadecanoyl-CoA; Phosphate; TG(15:0/16:0/22:0); Water

Pathway: De Novo Triacylglycerol Biosynthesis TG(15:0/16:0/22:0) (SMP0088800, PW089819)